PWY-8142 in an organism or community that the file does not name
Subsystem of B_producta (DriesClose/Validation-PaRMMoSaHN), a genome-scale metabolic model of an organism or community that the file does not name. It holds 5 reactions.

1. D-Glucono-1,5-lactone lactonohydrolase, EC 3.1.1.17
   H2O + Gluconolactone => H+ + GLCN  (cytosol)

2. L-Arabinono-1,5-lactone lactonohydrolase, EC 3.1.1.17
   H2O + L-Arabinono-1,5-lactone => H+ + L-Arabinonate  (cytosol)

3. L-Gulono-1,4-lactone lactonohydrolase, EC 3.1.1.17
   H2O + L-Gulonolactone <=> H+ + Gulonate  (cytosol)

4. epsilon-Caprolactone lactonohydrolase, EC 3.1.1.17
   H2O + 2-Oxepanone => H+ + 6-Hydroxyhexanoate  (cytosol)

5. L-Dehydroascorbate lactonohydrolase, EC 3.1.1.17
   H2O + Dehydroascorbate => 2,3-Dioxo-L-gulonate  (cytosol)